Path2Models BMID000000140901: Atrazine degradation
Organism: Nitrosococcus oceani (strain ATCC 19707 / NCIMB 11848)
1 reaction and 6 genes.
The model assigns no subsystems; reactions are grouped by the KEGG pathway of their KEGG reaction, so a group may be only a fragment of its pathway. Arrows are two-way because the pipeline did not curate directions.

1. Urea amidohydrolase, EC 3.5.1.5
   2 H(+) + urea + H2O <=> CO(2) + 2 NH4(+)  (intracellular)
   Genes: Noc_2880 or Noc_2881 or Noc_2882 or MetaCyc_GCI3_2930_MONOMER or MetaCyc_GCI3_2931_MONOMER or MetaCyc_GCI3_2932_MONOMER
   KEGG R00131

Genes: Noc_2880, Noc_2881, Noc_2882, MetaCyc_GCI3_2930_MONOMER, MetaCyc_GCI3_2931_MONOMER, MetaCyc_GCI3_2932_MONOMER